Sphingolipid metabolism in an organism or community that the file does not name
Subsystem of NparisiiERTm3 (maureencarey/paradigm), a genome-scale metabolic model of an organism or community that the file does not name. It holds 3 reactions and 4 genes.
The model file names no subsystems; reactions are grouped by the subsystem or pathway that their identifiers have in BiGG, VMH, KEGG or MetaCyc, so a group may be only a fragment of its pathway.

reaction | equation | compartment | EC | gene rule | PMID
Serine C palmitoyltransferase | H+ + Palmitoyl-CoA (n-C16:0CoA) + L-Serine -> 3 Dehydrosphinganine + CO2 + CoA | cytoplasm | 2.3.1.50 | NEQG_00482-t26_1-p1 or NEQG_02023-t26_1-p1 | -
3 Dehydrosphinganine reductase | 3 Dehydrosphinganine + H+ + NADPH -> NADP+ + Sphinganine | cytoplasm | 1.1.1.102 | NEQG_00413 | -
S-Adenosyl-L-methionine:phosphodimethylethanolamine N-methyltransferase Glycerophospholipid metabolism EC:2.1.1.103 | Phosphodimethylethanolamine + S-Adenosyl-L-methionine -> S-Adenosyl-L-homocysteine + Choline phosphate | cytoplasm | 2.1.1.103 | NEQG_00805 | -